Transport, Inner Membrane in an organism or community that the file does not name (part 1 of 2)
Subsystem of Halomonas_M9 (EnuhBlaise/Halomonas-elongata-Genome-Scale-Model), a genome-scale metabolic model of an organism or community that the file does not name. It holds 227 reactions and 177 genes.
The model file names no subsystems; reactions are grouped by the subsystem or pathway that their identifiers have in BiGG, VMH, KEGG or MetaCyc, so a group may be only a fragment of its pathway.

reaction | equation | compartment | EC | gene rule | PMID
1,4-alpha-D-glucan transport via ABC system (periplasm) | ATP [cytosol] + H2O [cytosol] + 1,4-alpha-D-glucan [periplasm] => 1,4-alpha-D-glucan [cytosol] + ADP [cytosol] + H+ [cytosol] + Phosphate [cytosol] | several | - | (fig_6666666_879901_peg_2642 and fig_6666666_879901_peg_2647) or (fig_6666666_879901_peg_2642 and fig_6666666_879901_peg_2643 and fig_6666666_879901_peg_2644 and fig_6666666_879901_peg_2647) | -
2-Acyl-sn-glycero-3-phosphoethanolamine (n-C12:0) transporter via facilitated diffusion (periplasm) | 2-Acyl-sn-glycero-3-phosphoethanolamine (n-C12:0) [periplasm] => 2-Acyl-sn-glycero-3-phosphoethanolamine (n-C12:0) [cytosol] | several | - | - | -
2-Acyl-sn-glycero-3-phosphoethanolamine (n-C14:0) transporter via facilitated diffusion (periplasm) | 2-Acyl-sn-glycero-3-phosphoethanolamine (n-C14:0) [periplasm] => 2-Acyl-sn-glycero-3-phosphoethanolamine (n-C14:0) [cytosol] | several | - | - | -
2-Acyl-sn-glycero-3-phosphoethanolamine (n-C14:1) transporter via facilitated diffusion (periplasm) | 2-Acyl-sn-glycero-3-phosphoethanolamine (n-C14:1) [periplasm] => 2-Acyl-sn-glycero-3-phosphoethanolamine (n-C14:1) [cytosol] | several | - | - | -
2-Acyl-sn-glycero-3-phosphoethanolamine (n-C16:0) transporter via facilitated diffusion (periplasm) | 2-Acyl-sn-glycero-3-phosphoethanolamine (n-C16:0) [periplasm] => 2-Acyl-sn-glycero-3-phosphoethanolamine (n-C16:0) [cytosol] | several | - | - | -
2-Acyl-sn-glycero-3-phosphoethanolamine (n-C16:1) transporter via facilitated diffusion (periplasm) | 2-Acyl-sn-glycero-3-phosphoethanolamine (n-C16:1) [periplasm] => 2-Acyl-sn-glycero-3-phosphoethanolamine (n-C16:1) [cytosol] | several | - | - | -
2-Acyl-sn-glycero-3-phosphoethanolamine (n-C18:0) transporter via facilitated diffusion (periplasm) | 2-Acyl-sn-glycero-3-phosphoethanolamine (n-C18:0) [periplasm] => 2-Acyl-sn-glycero-3-phosphoethanolamine (n-C18:0) [cytosol] | several | - | - | -
2-Acyl-sn-glycero-3-phosphoethanolamine (n-C18:1) transporter via facilitated diffusion (periplasm) | 2-Acyl-sn-glycero-3-phosphoethanolamine (n-C18:1) [periplasm] => 2-Acyl-sn-glycero-3-phosphoethanolamine (n-C18:1) [cytosol] | several | - | - | -
2-Acyl-sn-glycero-3-phosphoglycerol (n-C12:0) transporter via facilitated diffusion (periplasm) | 2-Acyl-sn-glycero-3-phosphoglycerol (n-C12:0) [periplasm] => 2-Acyl-sn-glycero-3-phosphoglycerol (n-C12:0) [cytosol] | several | - | - | -
2-Acyl-sn-glycero-3-phosphoglycerol (n-C14:0) transporter via facilitated diffusion (periplasm) | 2-Acyl-sn-glycero-3-phosphoglycerol (n-C14:0) [periplasm] => 2-Acyl-sn-glycero-3-phosphoglycerol (n-C14:0) [cytosol] | several | - | - | -
2-Acyl-sn-glycero-3-phosphoglycerol (n-C14:1) transporter via facilitated diffusion (periplasm) | 2-Acyl-sn-glycero-3-phosphoglycerol (n-C14:1) [periplasm] => 2-Acyl-sn-glycero-3-phosphoglycerol (n-C14:1) [cytosol] | several | - | - | -
2-Acyl-sn-glycero-3-phosphoglycerol (n-C16:0) transporter via facilitated diffusion (periplasm) | 2-Acyl-sn-glycero-3-phosphoglycerol (n-C16:0) [periplasm] => 2-Acyl-sn-glycero-3-phosphoglycerol (n-C16:0) [cytosol] | several | - | - | -
2-Acyl-sn-glycero-3-phosphoglycerol (n-C16:1) transporter via facilitated diffusion (periplasm) | 2-Acyl-sn-glycero-3-phosphoglycerol (n-C16:1) [periplasm] => 2-Acyl-sn-glycero-3-phosphoglycerol (n-C16:1) [cytosol] | several | - | - | -
2-Acyl-sn-glycero-3-phosphoglycerol (n-C18:0) transporter via facilitated diffusion (periplasm) | 2-Acyl-sn-glycero-3-phosphoglycerol (n-C18:0) [periplasm] => 2-Acyl-sn-glycero-3-phosphoglycerol (n-C18:0) [cytosol] | several | - | - | -
2-Acyl-sn-glycero-3-phosphoglycerol (n-C18:1) transporter via facilitated diffusion (periplasm) | 2-Acyl-sn-glycero-3-phosphoglycerol (n-C18:1) [periplasm] => 2-Acyl-sn-glycero-3-phosphoglycerol (n-C18:1) [cytosol] | several | - | - | -
2DHGLCNkt tpp | H+ [periplasm] + 2-Dehydro-D-gluconate [periplasm] => H+ [cytosol] + 2-Dehydro-D-gluconate [cytosol] | several | - | - | -
3,4DHBZ1t LPAREN pp RPAREN | H+ [periplasm] + 3,4-Dihydroxybenzoate [periplasm] <=> H+ [cytosol] + 3,4-Dihydroxybenzoate [cytosol] | several | - | fig_6666666_879901_peg_3571 | -
DHCINM transport via diffusion   periplasm | 3,4-Dihydroxy-trans-cinnamate [periplasm] <=> 3,4-Dihydroxy-trans-cinnamate [cytosol] | several | - | - | -
H+/Isovalerate symport (periplasm) | H+ [periplasm] + 3-Methylbutanoic acid [periplasm] => H+ [cytosol] + 3-Methylbutanoic acid [cytosol] | several | - | fig_6666666_879901_peg_2787 | -
Na+/Isovalerate symport (periplasm) | Sodium [periplasm] + 3-Methylbutanoic acid [periplasm] => Sodium [cytosol] + 3-Methylbutanoic acid [cytosol] | several | - | fig_6666666_879901_peg_2787 | -
4 hydroxyphenylacetate transport in via proton symport periplasm | H+ [periplasm] + 4-Hydroxyphenylacetate [periplasm] => H+ [cytosol] + 4-Hydroxyphenylacetate [cytosol] | several | - | fig_6666666_879901_peg_3533 | -
4-hydroxy-L-threonine transport | H+ [periplasm] + 4-Hydroxy-L-threonine [periplasm] <=> 4-Hydroxy-L-threonine [cytosol] + H+ [cytosol] | several | - | - | -
5-Methylthio-D-ribose transport via proton symport (periplasm) | 5-Methylthio-D-ribose [cytosol] + H+ [cytosol] => 5-Methylthio-D-ribose [periplasm] + H+ [periplasm] | several | - | - | -
Acetoacetate transport via proton symport  (periplasm) | Acetoacetate [periplasm] + H+ [periplasm] <=> Acetoacetate [cytosol] + H+ [cytosol] | several | - | fig_6666666_879901_peg_3309 | -
Acetaldehyde reversible transport (periplasm) | Acetaldehyde [periplasm] <=> Acetaldehyde [cytosol] | several | - | none (spontaneous) | -
N-Acetyl-D-glucosamine transport via PEP:Pyr PTS  (periplasm) | Phosphoenolpyruvate [cytosol] + N-Acetyl-D-glucosamine [periplasm] => N-Acetyl-D-glucosamine 6-phosphate [cytosol] + Pyruvate [cytosol] | several | - | fig_6666666_879901_peg_1610 or (fig_6666666_879901_peg_1610 and fig_6666666_879901_peg_3537) | -
Pyruvate reversible transport via proton symport (periplasm) | H+ [periplasm] + Pyruvate [periplasm] <=> H+ [cytosol] + Pyruvate [cytosol] | several | - | fig_6666666_879901_peg_2787 | -
N-acetyl-D-mannosamine transport via PTS  (periplasm) | Phosphoenolpyruvate [cytosol] + N-Acetyl-D-mannosamine [periplasm] => N-Acetyl-D-mannosamine 6-phosphate [cytosol] + Pyruvate [cytosol] | several | - | fig_6666666_879901_peg_1610 | -
N-acetylmuramate transport via PEP:Pyr PTS (periplasm) | Phosphoenolpyruvate [cytosol] + N-Acetylmuramate [periplasm] => N-acetylmuramate 6-phosphate [cytosol] + Pyruvate [cytosol] | several | - | fig_6666666_879901_peg_1610 | -
O-Acetyl-L-serine export via facilitated transport | O-Acetyl-L-serine [cytosol] => O-Acetyl-L-serine [periplasm] | several | - | fig_6666666_879901_peg_2616 or fig_6666666_879901_peg_2635 or fig_6666666_879901_peg_3021 or fig_6666666_879901_peg_987 | -
Acetate reversible transport via proton symport (periplasm) | Acetate [periplasm] + H+ [periplasm] <=> Acetate [cytosol] + H+ [cytosol] | several | - | fig_6666666_879901_peg_2787 | -
Na+/Acetate symport (periplasm) | Acetate [periplasm] + Sodium [periplasm] <=> Acetate [cytosol] + Sodium [cytosol] | several | - | fig_6666666_879901_peg_2787 | -
Adenine transport via proton symport (reversible) (periplasm) | Adenine [periplasm] + H+ [periplasm] <=> Adenine [cytosol] + H+ [cytosol] | several | - | fig_6666666_879901_peg_1047 | -
L-alanine transport via ABC system (periplasm) | ATP [cytosol] + H2O [cytosol] + L-Alanine [periplasm] => ADP [cytosol] + L-Alanine [cytosol] + H+ [cytosol] + Phosphate [cytosol] | several | - | fig_6666666_879901_peg_425 or fig_6666666_879901_peg_50 or (fig_6666666_879901_peg_805 and fig_6666666_879901_peg_806 and fig_6666666_879901_peg_807 and fig_6666666_879901_peg_808 and fig_6666666_879901_peg_809) | -
D-alanyl-D-alanine (DalaDala) transport via ABC system (periplasm) | ATP [cytosol] + H2O [cytosol] + D-Alanyl-D-alanine [periplasm] => ADP [cytosol] + D-Alanyl-D-alanine [cytosol] + H+ [cytosol] + Phosphate [cytosol] | several | - | fig_6666666_879901_peg_1619 or fig_6666666_879901_peg_1682 or (fig_6666666_879901_peg_1619 and fig_6666666_879901_peg_1682) or (fig_6666666_879901_peg_1620 and fig_6666666_879901_peg_193 and fig_6666666_879901_peg_194 and fig_6666666_879901_peg_196) or (fig_6666666_879901_peg_1620 and fig_6666666_879901_peg_192 and fig_6666666_879901_peg_193 and fig_6666666_879901_peg_194 and fig_6666666_879901_peg_196) | -
L-alanine transport in via sodium symport (periplasm) | L-Alanine [periplasm] + Sodium [periplasm] => L-Alanine [cytosol] + Sodium [cytosol] | several | - | fig_6666666_879901_peg_2375 | -
Allantoin transport in via proton symport (periplasm) | Allantoin [periplasm] + H+ [periplasm] <=> Allantoin [cytosol] + H+ [cytosol] | several | - | fig_6666666_879901_peg_1174 | -
Arsenite efflux via ATP hydrolysis (periplasm) | Arsenite [cytosol] + ATP [cytosol] + H2O [cytosol] => ADP [cytosol] + H+ [cytosol] + Phosphate [cytosol] + Arsenite [periplasm] | several | 3.6.3.16 | fig_6666666_879901_peg_3960 | -
Arsenate reversible transport via symport (periplasm) | H+ [periplasm] + Arsenate [periplasm] <=> Arsenate [cytosol] + H+ [cytosol] | several | - | - | -
L-aspartate transport via ABC system (periplasm) | ATP [cytosol] + H2O [cytosol] + L-Aspartate [periplasm] => ADP [cytosol] + L-Aspartate [cytosol] + H+ [cytosol] + Phosphate [cytosol] | several | 3.6.3.21 | fig_6666666_879901_peg_1493 or fig_6666666_879901_peg_687 or (fig_6666666_879901_peg_4069 and fig_6666666_879901_peg_4070 and fig_6666666_879901_peg_4071 and fig_6666666_879901_peg_4072) | -
Aspartate transport via proton symport (2 H) (periplasm) | L-Aspartate [periplasm] + 2 H+ [periplasm] => L-Aspartate [cytosol] + 2 H+ [cytosol] | several | - | fig_6666666_879901_peg_1130 | -
L-aspartate transport in via proton symport (periplasm) | L-Aspartate [periplasm] + H+ [periplasm] => L-Aspartate [cytosol] + H+ [cytosol] | several | - | fig_6666666_879901_peg_803 | -
Butanol transport via proton symport (periplasm) | H+ [periplasm] + Butanol [periplasm] <=> H+ [cytosol] + Butanol [cytosol] | several | - | - | -
Butyrate transport via proton symport, reversible (periplasm) | Butyrate (n-C4:0) [periplasm] + H+ [periplasm] <=> Butyrate (n-C4:0) [cytosol] + H+ [cytosol] | several | - | fig_6666666_879901_peg_2787 or fig_6666666_879901_peg_3309 | -
Butyrate transport via sodium symport (periplasm) | Butyrate (n-C4:0) [periplasm] + Sodium [periplasm] => Butyrate (n-C4:0) [cytosol] + Sodium [cytosol] | several | - | fig_6666666_879901_peg_2787 | -
Benzoate transport in via proton symport (periplasm) | H+ [periplasm] + Benzoate [periplasm] => H+ [cytosol] + Benzoate [cytosol] | several | - | fig_6666666_879901_peg_2087 | -
Cadmium (Cd+2) transport out via proton antiport (periplasm) | Cadmium [cytosol] + H+ [periplasm] + Potassium [periplasm] => H+ [cytosol] + Potassium [cytosol] + Cadmium [periplasm] | several | - | fig_6666666_879901_peg_2913 or (fig_6666666_879901_peg_1456 and fig_6666666_879901_peg_1699) or (fig_6666666_879901_peg_1456 and fig_6666666_879901_peg_1699 and fig_6666666_879901_peg_2913) | -
L-Cysteinylglycine (Cys-Gly) transport via ABC system (periplasm) | ATP [cytosol] + H2O [cytosol] + Cys-Gly [periplasm] => ADP [cytosol] + Cys-Gly [cytosol] + H+ [cytosol] + Phosphate [cytosol] | several | - | (fig_6666666_879901_peg_1620 and fig_6666666_879901_peg_193 and fig_6666666_879901_peg_194 and fig_6666666_879901_peg_196) or (fig_6666666_879901_peg_1620 and fig_6666666_879901_peg_192 and fig_6666666_879901_peg_193 and fig_6666666_879901_peg_194 and fig_6666666_879901_peg_196) | -
Choline transport via ABC system (periplasm) | ATP [cytosol] + H2O [cytosol] + Choline [periplasm] => ADP [cytosol] + Choline [cytosol] + H+ [cytosol] + Phosphate [cytosol] | several | - | (fig_6666666_879901_peg_2543 and fig_6666666_879901_peg_2544 and fig_6666666_879901_peg_2545) or (fig_6666666_879901_peg_2543 and fig_6666666_879901_peg_2545 and fig_6666666_879901_peg_2546) or (fig_6666666_879901_peg_3904 and fig_6666666_879901_peg_3905 and fig_6666666_879901_peg_3906) or (fig_6666666_879901_peg_3904 and fig_6666666_879901_peg_3906 and fig_6666666_879901_peg_3907) or (fig_6666666_879901_peg_3904 and fig_6666666_879901_peg_3905 and fig_6666666_879901_peg_3906 and fig_6666666_879901_peg_3907) | -
Choline transport via proton symport (periplasm) | Choline [periplasm] + H+ [periplasm] => Choline [cytosol] + H+ [cytosol] | several | - | fig_6666666_879901_peg_1423 or fig_6666666_879901_peg_787 | -
Chitobiose transport via PEP:Pyr PTS (periplasm) | Phosphoenolpyruvate [cytosol] + N,N'-diacetylchitobiose [periplasm] => Diacetylchitobiose-6-phosphate [cytosol] + Pyruvate [cytosol] | several | - | fig_6666666_879901_peg_1610 | -
CO2 transporter via diffusion (periplasm) | CO2 [periplasm] <=> CO2 [cytosol] | several | - | none (spontaneous) | -
Cobalt transport out via proton antiporter (periplasm) | Co2+ [cytosol] + H+ [periplasm] + Potassium [periplasm] => H+ [cytosol] + Potassium [cytosol] + Co2+ [periplasm] | several | - | fig_6666666_879901_peg_2913 or (fig_6666666_879901_peg_1456 and fig_6666666_879901_peg_1699) or (fig_6666666_879901_peg_1456 and fig_6666666_879901_peg_1699 and fig_6666666_879901_peg_2913) | -
L-carnitine transport via ABC system (periplasm) | ATP [cytosol] + H2O [cytosol] + L-Carnitine [periplasm] => ADP [cytosol] + L-Carnitine [cytosol] + H+ [cytosol] + Phosphate [cytosol] | several | - | fig_6666666_879901_peg_18 or (fig_6666666_879901_peg_2543 and fig_6666666_879901_peg_2544 and fig_6666666_879901_peg_2545) or (fig_6666666_879901_peg_2543 and fig_6666666_879901_peg_2545 and fig_6666666_879901_peg_2546) | -
L-carnitine outward transport (H+ antiport) | L-Carnitine [periplasm] + H+ [periplasm] <=> L-Carnitine [cytosol] + H+ [cytosol] | several | - | - | -
D-carnitine transport via ABC system (periplasm) | ATP [cytosol] + H2O [cytosol] + D-Carnitine [periplasm] => ADP [cytosol] + D-Carnitine [cytosol] + H+ [cytosol] + Phosphate [cytosol] | several | - | fig_6666666_879901_peg_18 | -
D-carnitine outward transport (H+ antiport) | D-Carnitine [periplasm] + H+ [periplasm] <=> D-Carnitine [cytosol] + H+ [cytosol] | several | - | - | -
Carnitine/butyrobetaine antiporter (periplasm) | Gamma-butyrobetaine [cytosol] + L-Carnitine [periplasm] => L-Carnitine [cytosol] + Gamma-butyrobetaine [periplasm] | several | - | - | -
Copper transport via ABC system (periplasm) | ATP [cytosol] + H2O [cytosol] + Cu2+ [periplasm] => ADP [cytosol] + Cu2+ [cytosol] + H+ [cytosol] + Phosphate [cytosol] | several | 3.6.3.4 | fig_6666666_879901_peg_1682 | -
Cyanate transport via proton symport (periplasm) | Cyanate [periplasm] + H+ [periplasm] => Cyanate [cytosol] + H+ [cytosol] | several | - | fig_6666666_879901_peg_376 | -
2-dehydro-3-deoxy-D-gluconate transport via proton symport, reversible (periplasm) | 2-Dehydro-3-deoxy-D-gluconate [periplasm] + H+ [periplasm] <=> 2-Dehydro-3-deoxy-D-gluconate [cytosol] + H+ [cytosol] | several | - | - | -
D-lactate transport via proton symport (periplasm) | H+ [periplasm] + D-Lactate [periplasm] <=> H+ [cytosol] + D-Lactate [cytosol] | several | - | fig_6666666_879901_peg_2080 | -
Deoxy D ribose transport via proton symport periplasm | H+ [periplasm] + Deoxyribose [periplasm] <=> H+ [cytosol] + Deoxyribose [cytosol] | several | - | - | -
Ethanol reversible transport via diffusion (periplasm) | Ethanol [periplasm] <=> Ethanol [cytosol] | several | - | none (spontaneous) | -
Formaldehyde transport via diffusion (periplasm) | Formaldehyde [periplasm] <=> Formaldehyde [cytosol] | several | - | none (spontaneous) | -
Iron (III) transport via ABC system (GTP) (periplasm) | GTP [cytosol] + H2O [cytosol] + Fe3+ [periplasm] => Fe3+ [cytosol] + GDP [cytosol] + H+ [cytosol] + Phosphate [cytosol] | several | - | fig_6666666_879901_peg_3719 | -
Enterochelin transport2 via ABC system periplasm | ATP [cytosol] + Enterochelin [cytosol] + H2O [cytosol] => ADP [cytosol] + H+ [cytosol] + Phosphate [cytosol] + Enterochelin [periplasm] | several | - | fig_6666666_879901_peg_2050 | -
Ferulate transport via diffusion   periplasm | Ferulate [periplasm] <=> Ferulate [cytosol] | several | - | - | -
Formamide transport | Formamide [cytosol] <=> Formamide [periplasm] | several | - | - | -
Fructose transport via PEP:Pyr PTS (f6p generating) (periplasm) | Phosphoenolpyruvate [cytosol] + D-Fructose [periplasm] => D-Fructose 6-phosphate [cytosol] + Pyruvate [cytosol] | several | - | fig_6666666_879901_peg_1610 | -
D-fructose transport via PEP:Pyr PTS (periplasm) | Phosphoenolpyruvate [cytosol] + D-Fructose [periplasm] => D-Fructose 1-phosphate [cytosol] + Pyruvate [cytosol] | several | - | fig_6666666_879901_peg_1610 or (fig_6666666_879901_peg_1610 and fig_6666666_879901_peg_2630) | -
D-fructuronate transport via proton symport, reversible (periplasm) | D-Fructuronate [periplasm] + H+ [periplasm] <=> D-Fructuronate [cytosol] + H+ [cytosol] | several | - | - | -
L-fucose transport via proton symport (periplasm) | L-Fucose [periplasm] + H+ [periplasm] <=> L-Fucose [cytosol] + H+ [cytosol] | several | - | fig_6666666_879901_peg_3107 | -
Fumarate transport via proton symport (2 H) (periplasm) | Fumarate [periplasm] + 2 H+ [periplasm] => Fumarate [cytosol] + 2 H+ [cytosol] | several | - | fig_6666666_879901_peg_1130 | -
Sn-glycerol-3-phosphocholine transport via ABC system (periplasm) | ATP [cytosol] + H2O [cytosol] + Sn-Glycero-3-phosphocholine [periplasm] => ADP [cytosol] + Sn-Glycero-3-phosphocholine [cytosol] + H+ [cytosol] + Phosphate [cytosol] | several | - | (fig_6666666_879901_peg_3751 and fig_6666666_879901_peg_3752 and fig_6666666_879901_peg_3753 and fig_6666666_879901_peg_3754) or (fig_6666666_879901_peg_3751 and fig_6666666_879901_peg_3752 and fig_6666666_879901_peg_3753 and fig_6666666_879901_peg_856) | -
Sn-glycerol-3-phosphoethanolamine transport via ABC system (periplasm) | ATP [cytosol] + H2O [cytosol] + Sn-Glycero-3-phosphoethanolamine [periplasm] => ADP [cytosol] + Sn-Glycero-3-phosphoethanolamine [cytosol] + H+ [cytosol] + Phosphate [cytosol] | several | - | (fig_6666666_879901_peg_3751 and fig_6666666_879901_peg_3752 and fig_6666666_879901_peg_3753 and fig_6666666_879901_peg_3754) or (fig_6666666_879901_peg_3751 and fig_6666666_879901_peg_3752 and fig_6666666_879901_peg_3753 and fig_6666666_879901_peg_856) | -
Sn-glycerol-3-phosphoglycerol transport via ABC system (periplasm) | ATP [cytosol] + H2O [cytosol] + Glycerophosphoglycerol [periplasm] => ADP [cytosol] + Glycerophosphoglycerol [cytosol] + H+ [cytosol] + Phosphate [cytosol] | several | - | (fig_6666666_879901_peg_3751 and fig_6666666_879901_peg_3752 and fig_6666666_879901_peg_3753 and fig_6666666_879901_peg_3754) or (fig_6666666_879901_peg_3751 and fig_6666666_879901_peg_3752 and fig_6666666_879901_peg_3753 and fig_6666666_879901_peg_856) | -
Sn-glycerol-3-phosphoethanolamine transport via ABC system (periplasm) | ATP [cytosol] + H2O [cytosol] + Sn-Glycero-3-phospho-1-inositol [periplasm] => ADP [cytosol] + Sn-Glycero-3-phospho-1-inositol [cytosol] + H+ [cytosol] + Phosphate [cytosol] | several | - | (fig_6666666_879901_peg_3751 and fig_6666666_879901_peg_3752 and fig_6666666_879901_peg_3753 and fig_6666666_879901_peg_3754) or (fig_6666666_879901_peg_3751 and fig_6666666_879901_peg_3752 and fig_6666666_879901_peg_3753 and fig_6666666_879901_peg_856) | -
Sn-glycerol-3-phosphoserine transport via ABC system (periplasm) | ATP [cytosol] + H2O [cytosol] + Glycerophosphoserine [periplasm] => ADP [cytosol] + Glycerophosphoserine [cytosol] + H+ [cytosol] + Phosphate [cytosol] | several | - | (fig_6666666_879901_peg_3751 and fig_6666666_879901_peg_3752 and fig_6666666_879901_peg_3753 and fig_6666666_879901_peg_3754) or (fig_6666666_879901_peg_3751 and fig_6666666_879901_peg_3752 and fig_6666666_879901_peg_3753 and fig_6666666_879901_peg_856) | -
D-galactose transport via ABC system (periplasm) | ATP [cytosol] + H2O [cytosol] + D-Galactose [periplasm] => ADP [cytosol] + D-Galactose [cytosol] + H+ [cytosol] + Phosphate [cytosol] | several | 3.6.3.17 | fig_6666666_879901_peg_2950 or fig_6666666_879901_peg_3967 | -
D-galactonate transport via proton symport (periplasm) | D-Galactonate [periplasm] + H+ [periplasm] => D-Galactonate [cytosol] + H+ [cytosol] | several | - | - | -
D-galactarte transport via proton symport, reversible (periplasm) | D-Galactarate [periplasm] + H+ [periplasm] <=> D-Galactarate [cytosol] + H+ [cytosol] | several | - | - | -
D-galactose transport in via proton symport (periplasm) | D-Galactose [periplasm] + H+ [periplasm] => D-Galactose [cytosol] + H+ [cytosol] | several | - | fig_6666666_879901_peg_2087 | -
Galactitol transport via PEP:Pyr PTS (periplasm) | Phosphoenolpyruvate [cytosol] + Galactitol [periplasm] => Galactitol 1-phosphate [cytosol] + Pyruvate [cytosol] | several | - | fig_6666666_879901_peg_1610 | -
D-galacturonate transport via proton symport, reversible (periplasm) | D-Galacturonate [periplasm] + H+ [periplasm] <=> D-Galacturonate [cytosol] + H+ [cytosol] | several | - | fig_6666666_879901_peg_2087 | -
D-glucosamine transport via PEP:Pyr PTS (periplasm) | Phosphoenolpyruvate [cytosol] + D-Glucosamine [periplasm] => D-Glucosamine 6-phosphate [cytosol] + Pyruvate [cytosol] | several | - | fig_6666666_879901_peg_1610 | -
D-glucose transport via ABC system (periplasm) | ATP [cytosol] + H2O [cytosol] + D-Glucose [periplasm] => ADP [cytosol] + D-Glucose [cytosol] + H+ [cytosol] + Phosphate [cytosol] | several | 3.6.3.17 | fig_6666666_879901_peg_2950 or fig_6666666_879901_peg_3967 or (fig_6666666_879901_peg_3544 and fig_6666666_879901_peg_3545 and fig_6666666_879901_peg_3546 and fig_6666666_879901_peg_3547) | -
D-gluconate transport via proton symport, reversible (periplasm) | D-Gluconate [periplasm] + H+ [periplasm] <=> D-Gluconate [cytosol] + H+ [cytosol] | several | - | fig_6666666_879901_peg_3097 | -
D-glucose transport via PEP:Pyr PTS (periplasm) | Phosphoenolpyruvate [cytosol] + D-Glucose [periplasm] => D-Glucose 6-phosphate [cytosol] + Pyruvate [cytosol] | several | - | fig_6666666_879901_peg_1610 | -
D-glucarate transport via proton symport, reversible (periplasm) | D-Glucarate [periplasm] + H+ [periplasm] <=> D-Glucarate [cytosol] + H+ [cytosol] | several | - | - | -
D-glucose transport in via proton symport (periplasm) | D-Glucose [periplasm] + H+ [periplasm] => D-Glucose [cytosol] + H+ [cytosol] | several | - | fig_6666666_879901_peg_2087 or fig_6666666_879901_peg_858 | -
D-glucuronate transport via proton symport, reversible (periplasm) | D-Glucuronate [periplasm] + H+ [periplasm] <=> D-Glucuronate [cytosol] + H+ [cytosol] | several | - | fig_6666666_879901_peg_2087 | -
L-glutamine transport via ABC system (periplasm) | ATP [cytosol] + H2O [cytosol] + L-Glutamine [periplasm] => ADP [cytosol] + L-Glutamine [cytosol] + H+ [cytosol] + Phosphate [cytosol] | several | 3.6.3.21 | (fig_6666666_879901_peg_1492 and fig_6666666_879901_peg_1832) or (fig_6666666_879901_peg_3739 and fig_6666666_879901_peg_3740 and fig_6666666_879901_peg_3741) or (fig_6666666_879901_peg_805 and fig_6666666_879901_peg_806 and fig_6666666_879901_peg_807 and fig_6666666_879901_peg_808 and fig_6666666_879901_peg_809) | -
L-glutamate transport via ABC system (periplasm) | ATP [cytosol] + H2O [cytosol] + L-Glutamate [periplasm] => ADP [cytosol] + L-Glutamate [cytosol] + H+ [cytosol] + Phosphate [cytosol] | several | 3.6.3.21 | fig_6666666_879901_peg_1493 or fig_6666666_879901_peg_687 or (fig_6666666_879901_peg_4069 and fig_6666666_879901_peg_4070 and fig_6666666_879901_peg_4071 and fig_6666666_879901_peg_4072) | -
L-glutamate transport via proton symport, reversible (periplasm) | L-Glutamate [periplasm] + H+ [periplasm] <=> L-Glutamate [cytosol] + H+ [cytosol] | several | - | fig_6666666_879901_peg_803 or (fig_6666666_879901_peg_25 and fig_6666666_879901_peg_3049 and fig_6666666_879901_peg_3050) | -
Glycine betaine transport via ABC system (periplasm) | ATP [cytosol] + H2O [cytosol] + Glycine betaine [periplasm] => ADP [cytosol] + Glycine betaine [cytosol] + H+ [cytosol] + Phosphate [cytosol] | several | - | fig_6666666_879901_peg_3905 or (fig_6666666_879901_peg_1833 and fig_6666666_879901_peg_3734) or (fig_6666666_879901_peg_2543 and fig_6666666_879901_peg_2544 and fig_6666666_879901_peg_2545) or (fig_6666666_879901_peg_2543 and fig_6666666_879901_peg_2545 and fig_6666666_879901_peg_2546) or (fig_6666666_879901_peg_3904 and fig_6666666_879901_peg_3905 and fig_6666666_879901_peg_3906) or (fig_6666666_879901_peg_3904 and fig_6666666_879901_peg_3906 and fig_6666666_879901_peg_3907) or (fig_6666666_879901_peg_3904 and fig_6666666_879901_peg_3905 and fig_6666666_879901_peg_3906 and fig_6666666_879901_peg_3907) | -
Sn-Glycerol 2-phosphate transport via ABC system (periplasm) | ATP [cytosol] + H2O [cytosol] + Glycerol 2-phosphate [periplasm] => ADP [cytosol] + Glycerol 2-phosphate [cytosol] + H+ [cytosol] + Phosphate [cytosol] | several | - | (fig_6666666_879901_peg_3751 and fig_6666666_879901_peg_3752 and fig_6666666_879901_peg_3753 and fig_6666666_879901_peg_3754) or (fig_6666666_879901_peg_3751 and fig_6666666_879901_peg_3752 and fig_6666666_879901_peg_3753 and fig_6666666_879901_peg_856) | -
Sn-Glycerol 3-phosphate transport via ABC system (periplasm) | ATP [cytosol] + H2O [cytosol] + Glycerol 3-phosphate [periplasm] => ADP [cytosol] + Glycerol 3-phosphate [cytosol] + H+ [cytosol] + Phosphate [cytosol] | several | 3.6.3.20 | (fig_6666666_879901_peg_3751 and fig_6666666_879901_peg_3752 and fig_6666666_879901_peg_3753 and fig_6666666_879901_peg_3754) or (fig_6666666_879901_peg_3751 and fig_6666666_879901_peg_3752 and fig_6666666_879901_peg_3753 and fig_6666666_879901_peg_856) | -
Glycolate transport via proton symport, reversible (periplasm) | Glycolate [periplasm] + H+ [periplasm] <=> Glycolate [cytosol] + H+ [cytosol] | several | - | fig_6666666_879901_peg_2080 | -
Glycerol transport via channel (periplasm) | Glycerol [cytosol] <=> Glycerol [periplasm] | several | - | none (spontaneous) | -
Glycine transport in via sodium symport (periplasm) | Glycine [periplasm] + Sodium [periplasm] => Glycine [cytosol] + Sodium [cytosol] | several | - | fig_6666666_879901_peg_2375 | -
Guanine transport in via proton symport (periplasm) | Guanine [periplasm] + H+ [periplasm] => Guanine [cytosol] + H+ [cytosol] | several | - | fig_6666666_879901_peg_356 | -
H2O transport via diffusion (periplasm) | H2O [periplasm] <=> H2O [cytosol] | several | - | fig_6666666_879901_peg_1365 (can also be spontaneous) | -
H2s transport (periplasm) | Hydrogen sulfide [cytosol] => Hydrogen sulfide [periplasm] | several | - | none (spontaneous) | -
Hexanoate transport via proton symport, reversible (periplasm) | H+ [periplasm] + Hexanoate (n-C6:0) [periplasm] <=> H+ [cytosol] + Hexanoate (n-C6:0) [cytosol] | several | - | fig_6666666_879901_peg_3309 | -
L-histidine transport via ABC system (periplasm) | ATP [cytosol] + H2O [cytosol] + L-Histidine [periplasm] => ADP [cytosol] + H+ [cytosol] + L-Histidine [cytosol] + Phosphate [cytosol] | several | 3.6.3.21 | fig_6666666_879901_peg_1216 or (fig_6666666_879901_peg_1216 and fig_6666666_879901_peg_1217) or (fig_6666666_879901_peg_1492 and fig_6666666_879901_peg_1832) or (fig_6666666_879901_peg_4069 and fig_6666666_879901_peg_4070 and fig_6666666_879901_peg_4071 and fig_6666666_879901_peg_4072) or (fig_6666666_879901_peg_805 and fig_6666666_879901_peg_806 and fig_6666666_879901_peg_807 and fig_6666666_879901_peg_808 and fig_6666666_879901_peg_809) | -
L-homoserineserine efflux via proton symport | L-Homoserine [cytosol] + H+ [periplasm] => H+ [cytosol] + L-Homoserine [periplasm] | several | - | fig_6666666_879901_peg_2343 | -
Hypoxanthine transport in via proton symport (periplasm) | H+ [periplasm] + Hypoxanthine [periplasm] => H+ [cytosol] + Hypoxanthine [cytosol] | several | - | fig_6666666_879901_peg_356 | -
L-isoleucine transport via ABC system (periplasm) | ATP [cytosol] + H2O [cytosol] + L-Isoleucine [periplasm] => ADP [cytosol] + H+ [cytosol] + L-Isoleucine [cytosol] + Phosphate [cytosol] | several | - | fig_6666666_879901_peg_425 or fig_6666666_879901_peg_50 or (fig_6666666_879901_peg_422 and fig_6666666_879901_peg_423 and fig_6666666_879901_peg_426) or (fig_6666666_879901_peg_422 and fig_6666666_879901_peg_425 and fig_6666666_879901_peg_806) or (fig_6666666_879901_peg_426 and fig_6666666_879901_peg_50 and fig_6666666_879901_peg_610) or (fig_6666666_879901_peg_4069 and fig_6666666_879901_peg_4070 and fig_6666666_879901_peg_4071 and fig_6666666_879901_peg_4072) | -
Indole transport via proton symport, irreversible (periplasm) | H+ [cytosol] + Indole [cytosol] => H+ [periplasm] + Indole [periplasm] | several | - | fig_6666666_879901_peg_2022 or fig_6666666_879901_peg_3439 or fig_6666666_879901_peg_3440 or fig_6666666_879901_peg_3441 or (fig_6666666_879901_peg_3439 and fig_6666666_879901_peg_3441) | -
Na+/myo-inositol symporter (periplasm) | Myo-Inositol [periplasm] + Sodium [periplasm] => Myo-Inositol [cytosol] + Sodium [cytosol] | several | - | fig_6666666_879901_peg_3560 | -
KDO(2)-lipid IV A transport via ABC system (periplasm) | ATP [cytosol] + H2O [cytosol] + KDO(2)-lipid IV(A) [cytosol] => ADP [cytosol] + H+ [cytosol] + Phosphate [cytosol] + KDO(2)-lipid IV(A) [periplasm] | several | - | fig_6666666_879901_peg_2050 | -
L-alanyl-D-glutamate transport in via proton symport (periplasm) | L-alanine-D-glutamate [periplasm] + H+ [periplasm] => L-alanine-D-glutamate [cytosol] + H+ [cytosol] | several | - | fig_6666666_879901_peg_562 or fig_6666666_879901_peg_826 | -
L-alanyl-L-glutamate transport in via proton symport (periplasm) | L-alanine-L-glutamate [periplasm] + H+ [periplasm] => L-alanine-L-glutamate [cytosol] + H+ [cytosol] | several | - | fig_6666666_879901_peg_562 or fig_6666666_879901_peg_826 | -
Lactose transport via proton aniport (periplasm) | Lactose [cytosol] + H+ [periplasm] => H+ [cytosol] + Lactose [periplasm] | several | - | fig_6666666_879901_peg_3161 | -
L-leucine transport via ABC system (periplasm) | ATP [cytosol] + H2O [cytosol] + L-Leucine [periplasm] => ADP [cytosol] + H+ [cytosol] + L-Leucine [cytosol] + Phosphate [cytosol] | several | - | fig_6666666_879901_peg_425 or fig_6666666_879901_peg_50 or (fig_6666666_879901_peg_422 and fig_6666666_879901_peg_423 and fig_6666666_879901_peg_426) or (fig_6666666_879901_peg_422 and fig_6666666_879901_peg_425 and fig_6666666_879901_peg_806) or (fig_6666666_879901_peg_426 and fig_6666666_879901_peg_50 and fig_6666666_879901_peg_610) or (fig_6666666_879901_peg_4069 and fig_6666666_879901_peg_4070 and fig_6666666_879901_peg_4071 and fig_6666666_879901_peg_4072) or (fig_6666666_879901_peg_805 and fig_6666666_879901_peg_806 and fig_6666666_879901_peg_807 and fig_6666666_879901_peg_808 and fig_6666666_879901_peg_809) | -
L-lactate reversible transport via proton symport (periplasm) | H+ [periplasm] + L-Lactate [periplasm] <=> H+ [cytosol] + L-Lactate [cytosol] | several | - | fig_6666666_879901_peg_2080 | -
D-Malate transport via proton symport (2 H) (periplasm) | 2 H+ [periplasm] + D-Malate [periplasm] => 2 H+ [cytosol] + D-Malate [cytosol] | several | - | fig_6666666_879901_peg_1130 | -
Malate transport via proton symport (2 H) (periplasm) | 2 H+ [periplasm] + L-Malate [periplasm] => 2 H+ [cytosol] + L-Malate [cytosol] | several | - | fig_6666666_879901_peg_1130 | -
Maltose transport via ABC system (periplasm) | ATP [cytosol] + H2O [cytosol] + Maltose [periplasm] => ADP [cytosol] + H+ [cytosol] + Maltose [cytosol] + Phosphate [cytosol] | several | 3.6.3.19 | (fig_6666666_879901_peg_2642 and fig_6666666_879901_peg_2647) or (fig_6666666_879901_peg_2642 and fig_6666666_879901_peg_2643 and fig_6666666_879901_peg_2644 and fig_6666666_879901_peg_2647) | -
Maltohexaose transport via ABC system (periplasm) | ATP [cytosol] + H2O [cytosol] + Maltohexaose [periplasm] => ADP [cytosol] + H+ [cytosol] + Maltohexaose [cytosol] + Phosphate [cytosol] | several | - | (fig_6666666_879901_peg_2642 and fig_6666666_879901_peg_2647) or (fig_6666666_879901_peg_2642 and fig_6666666_879901_peg_2643 and fig_6666666_879901_peg_2644 and fig_6666666_879901_peg_2647) | -
Maltopentaose transport via ABC system (periplasm) | ATP [cytosol] + H2O [cytosol] + Maltopentaose [periplasm] => ADP [cytosol] + H+ [cytosol] + Maltopentaose [cytosol] + Phosphate [cytosol] | several | - | (fig_6666666_879901_peg_2642 and fig_6666666_879901_peg_2647) or (fig_6666666_879901_peg_2642 and fig_6666666_879901_peg_2643 and fig_6666666_879901_peg_2644 and fig_6666666_879901_peg_2647) | -